Organism: Saccharomyces cerevisiae S288C
Source: YMDB

Proteins
Probable 1-acyl-sn-glycerol-3-phosphate acyltransferase (SLC1, YDL052C, P33333); Glycerol-3-phosphate O-acyltransferase 1 (GPT1, YBL011W, P32784); Glycerol-3-phosphate O-acyltransferase 2 (GPT2, YKR067W, P36148); Lysophospholipid acyltransferase (ALE1, YOR175C, Q08548); CDP-diacylglycerol--glycerol-3-phosphate 3-phosphatidyltransferase (PGS1, YCL004W, P25578); Phosphatidate cytidylyltransferase (CDS1, YBR029C, P38221); Cardiolipin synthase (CRD1, YDL142C, Q07560); Lipase 5 (TGL5, YOR081C, Q12043); Lipase 4 (TGL4, YKR089C, P36165); Phosphatidylglycerophosphatase GEP4, mitochondrial (GEP4, YHR100C, P38812); Taz1p (N1NWI7); Cld1p (N1P9W4); Mitochondrial distribution and morphology protein 35 (MDM35, YKL053C-A, O60200); Mitochondrial distribution and morphology protein 10 (MDM10, YAL010C, P18409); Maintenance of mitochondrial morphology protein 1 (MMM1, YLL006W, P41800); Mitochondrial distribution and morphology protein 34 (MDM34, YGL219C, P53083); Phosphatidate cytidylyltransferase, mitochondrial (TAM41, YGR046W, P53230); Protein UPS1, mitochondrial (UPS1, YLR193C, Q05776); Lysophosphatidic acid:oleoyl-CoA acyltransferase 1 (LOA1, YPR139C, Q06508); Mitochondrial distribution and morphology protein 12 (MDM12, YOL009C, Q92328)

Metabolites
Coenzyme A; Glycerol 3-phosphate; Pyrophosphate; LPA(16:0/0:0); Cytidine triphosphate; Palmityl-CoA; Dihydroxyacetone phosphate; Cytidine monophosphate; NADPH; NADP; hexadec-2-enoyl-CoA; palmitoyl-CoA; hydron; water; phosphate; PA(16:0/16:1(9Z)); CL(14:0/18:0/18:1(9Z)/20:1(11Z)); 1-MLCL(0:0/16:0/16:0/16:0); 2-MLCL(16:0/16:0/16:0/0:0); CDP-DG(14:0/18:0); CDP-DG(18:1(9Z)/20:1(11Z)); PA(14:0/18:0); PGP(14:0/18:0); PG(14:0/18:0); Glycerone phosphate

Reactions of these enzymes among the pathway's metabolites
1. PA(14:0/18:0) + Hydrogen Ion + Cytidine triphosphate => Pyrophosphate + CDP-DG(14:0/18:0); enzyme: Phosphatidate cytidylyltransferase (CDS1), Phosphatidate cytidylyltransferase, mitochondrial (TAM41)
2. CDP-DG(14:0/18:0) + Glycerol 3-phosphate => PGP(14:0/18:0) + Hydrogen Ion + Cytidine monophosphate; enzyme: CDP-diacylglycerol--glycerol-3-phosphate 3-phosphatidyltransferase (PGS1)
3. PGP(14:0/18:0) + Water => Phosphate + PG(14:0/18:0); enzyme: Phosphatidylglycerophosphatase GEP4, mitochondrial (GEP4)
4. PG(14:0/18:0) + CDP-DG(18:1(9Z)/20:1(11Z)) => Cytidine monophosphate + Hydrogen Ion + CL(14:0/18:0/18:1(9Z)/20:1(11Z)); enzyme: Cardiolipin synthase (CRD1)
5. CL(14:0/18:0/18:1(9Z)/20:1(11Z)) => 1-MLCL(0:0/16:0/16:0/16:0); enzyme: Cld1p (N1P9W4)
6. 2-MLCL(16:0/16:0/16:0/0:0) => CL(14:0/18:0/18:1(9Z)/20:1(11Z)); enzyme: Taz1p (N1NWI7)

Pathway: Cardiolipin Biosynthesis CL(14:0/18:0/18:1(9Z)/20:1(11Z)) (PW009251)